One subsystem of AGORA 1.03 Pantoea agglomerans IG1, a genome-scale metabolic model of Pantoea agglomerans IG1: 13 reactions and 13 genes.

1. adenylsuccinate lyase, EC 4.3.2.2
   N6-(1,2-Dicarboxyethyl)-AMP <-> AMP + Fumarate  (cytosol)
   Genes: 1110694.4.peg.364

2. adenylosuccinate lyase, EC 4.3.2.2
   (S)-2-[5-Amino-1-(5-phospho-D-ribosyl)imidazole-4-carboxamido]succinate <-> 5-Amino-1-(5-Phospho-D-ribosyl)imidazole-4-carboxamide + Fumarate  (cytosol)
   Genes: 1110694.4.peg.364

3. Phosphoribosylaminoimidazolecarboxamide Formyltransferase, EC 2.1.2.3
   10-Formyltetrahydrofolate + 5-Amino-1-(5-Phospho-D-ribosyl)imidazole-4-carboxamide <-> 5-Formamido-1-(5-phospho-D-ribosyl)imidazole-4-carboxamide + 5,6,7,8-Tetrahydrofolate  (cytosol)
   Genes: 1110694.4.peg.4405

4. IMP Cyclohydrolase, EC 2.1.2.3, 3.5.4.10
   Water + IMP <-> 5-Formamido-1-(5-phospho-D-ribosyl)imidazole-4-carboxamide  (cytosol)
   Genes: 1110694.4.peg.4405

5. Glutamine Phosphoribosyldiphosphate Amidotransferase, EC 2.4.2.14
   L-glutamine + Water + 5-Phospho-alpha-D-ribose 1-diphosphate -> L-glutamate(1-) + Diphosphate + 5-Phospho-beta-D-ribosylamine  (cytosol)
   Genes: 1110694.4.peg.2971

6. phosphoribosylglycinamide synthetase
   ATP + Glycine + 5-Phospho-beta-D-ribosylamine -> ADP + N1-(5-Phospho-D-ribosyl)glycinamide + proton + hydrogenphosphate  (cytosol)
   Genes: 1110694.4.peg.4406

7. phosphoribosylglycinamide formyltransferase, irreversible
   10-Formyltetrahydrofolate + N1-(5-Phospho-D-ribosyl)glycinamide -> N2-Formyl-N1-(5-phospho-D-ribosyl)glycinamide + proton + 5,6,7,8-Tetrahydrofolate  (cytosol)
   Genes: 1110694.4.peg.1677 or 1110694.4.peg.2802

8. Phosphoribosylformylglycinamidine Synthase, EC 6.3.5.3
   ATP + N2-Formyl-N1-(5-phospho-D-ribosyl)glycinamide + L-glutamine + Water -> ADP + 2-(Formamido)-N1-(5-phospho-D-ribosyl)acetamidine + L-glutamate(1-) + proton + hydrogenphosphate  (cytosol)
   Genes: 1110694.4.peg.2750

9. phosphoribosylaminoimidazole synthase, EC 6.3.3.1
   ATP + 2-(Formamido)-N1-(5-phospho-D-ribosyl)acetamidine -> ADP + 5-amino-1-(5-phospho-D-ribosyl)imidazole + 2 proton + hydrogenphosphate  (cytosol)
   Genes: 1110694.4.peg.2803

10. Phosphoribosylaminoimidazole carboxylase
   5-amino-1-(5-phospho-D-ribosyl)imidazole + ATP + Bicarbonate -> 5-amino-1-(5-phospho-D-ribosyl)imidazole-4-carboxylate + ADP + proton + hydrogenphosphate  (cytosol)
   Genes: 1110694.4.peg.2607 or 1110694.4.peg.2608

11. phosphoribosylaminoimidazolesuccinocarboxamide synthase, EC 6.3.2.6
   5-amino-1-(5-phospho-D-ribosyl)imidazole-4-carboxylate + L-aspartate(1-) + ATP -> (S)-2-[5-Amino-1-(5-phospho-D-ribosyl)imidazole-4-carboxamido]succinate + ADP + proton + hydrogenphosphate  (cytosol)
   Genes: 1110694.4.peg.2823

12. GAR transformylase-T, EC 2.1.2, 2.1.2.-
   ATP + Formate + N1-(5-Phospho-D-ribosyl)glycinamide -> ADP + N2-Formyl-N1-(5-phospho-D-ribosyl)glycinamide + proton + hydrogenphosphate  (cytosol)
   Genes: g.24285.CDS.1029

13. Insosine Kinase, EC 2.7.1.73
   ATP + Inosine -> ADP + proton + IMP  (cytosol)
   Genes: g.24285.CDS.2889

Genes: 1110694.4.peg.364, 1110694.4.peg.4405, 1110694.4.peg.2607, 1110694.4.peg.2608, 1110694.4.peg.1677, 1110694.4.peg.2802, g.24285.CDS.1029, 1110694.4.peg.2971, g.24285.CDS.2889, 1110694.4.peg.4406, 1110694.4.peg.2803, 1110694.4.peg.2823, 1110694.4.peg.2750

Subsystem: Purine synthesis